allOutput (diCenzo-GC/S_meliloti_pSymA_swapping): Alanine, aspartate and glutamate metabolism
Organism: an organism or community that the file does not name
16 reactions and 41 genes.
The model file names no subsystems; reactions are grouped by the subsystem or pathway that their identifiers have in BiGG, VMH, KEGG or MetaCyc, so a group may be only a fragment of its pathway.

1. L-Aspartic acid:oxygen oxidoreductase (deaminating) (rxn00262_c0), EC 1.4.3.16, 1.4.3.2
   H2O + O2 + L-Aspartate -> Oxaloacetate + NH3 + H2O2  (cytosol)
   Genes: Annotated_BL225C.CDS.7860

2. L-Aspartate:2-oxoglutarate aminotransferase (rxn00260_c0), EC 2.6.1.1
   2-Oxoglutarate + L-Aspartate <-> L-Glutamate + Oxaloacetate  (cytosol)
   Genes: (Annotated_BL225C.CDS.8919 or Annotated_BL225C.CDS.9284 or Annotated_BL225C.CDS.8610 or Annotated_BL225C.CDS.10549 or Annotated_BL225C.CDS.7333 or Annotated_BL225C.CDS.13334 or Annotated_BL225C.CDS.9461 or Annotated_BL225C.CDS.10193) or (Annotated_BL225C.CDS.12093 or Annotated_BL225C.CDS.11462 or Annotated_BL225C.CDS.11393 or Annotated_BL225C.CDS.8354)

3. L-Glutamate:NADP+ oxidoreductase (transaminating) (rxn00085_c0), EC 1.4.1.13
   NADP + 2 L-Glutamate <-> NADPH + H+ + L-Glutamine + 2-Oxoglutarate  (cytosol)
   Genes: (Annotated_BL225C.CDS.9774 or Annotated_BL225C.CDS.9404) and Annotated_BL225C.CDS.9775

4. L-Glutamate:NAD+ oxidoreductase (deaminating) (rxn00182_c0), EC 1.4.1.2, 1.4.1.3, 1.4.1.4
   NAD + H2O + L-Glutamate <-> NADH + H+ + NH3 + 2-Oxoglutarate  (cytosol)
   Genes: Annotated_BL225C.CDS.10221

5. L-Glutamate:NADP+ oxidoreductase (deaminating) (rxn00184), EC 1.4.1.3, 1.4.1.4
   NADP + H2O + L-Glutamate <-> NADPH + H+ + NH3 + 2-Oxoglutarate  (cytosol)
   Genes: Annotated_BL225C.CDS.11061

6. 4-Aminobutanoate:2-oxoglutarate aminotransferase (rxn01204_c0), EC 2.6.1.19
   2-Oxoglutarate + GABA <-> L-Glutamate + 4-Oxobutanoate  (cytosol)
   Genes: Annotated_BL225C.CDS.12538 or Annotated_BL225C.CDS.12964

7. L-Glutamate:ammonia ligase (ADP-forming) (rxn00187_c0), EC 6.3.1.2
   ATP + L-Glutamate + NH3 -> H+ + Phosphate + ADP + L-Glutamine  (cytosol)
   Genes: Annotated_BL225C.CDS.8524 or Annotated_BL225C.CDS.13497 or Annotated_BL225C.CDS.7458 or Annotated_BL225C.CDS.9169 or Annotated_BL225C.CDS.9539

8. L-Glutamine amidohydrolase (rxn00189_c0), EC 3.5.1.2, 3.5.1.38, 6.3.5.4
   H2O + L-Glutamine -> L-Glutamate + NH3  (cytosol)
   Genes: Annotated_BL225C.CDS.8672

9. L-1-Pyrroline-5-carboxylate:NAD+ oxidoreductase (rxn00503_c0), EC 1.5.1.12
   NAD + 2 H2O + 1-Pyrroline-5-carboxylate <-> NADH + H+ + L-Glutamate  (cytosol)
   Genes: Annotated_BL225C.CDS.7249

10. L-Glutamine:D-fructose-6-phosphate aminotransferase (hexose (rxn00555_c0), EC 2.6.1.16
   D-fructose-6-phosphate + L-Glutamine <-> L-Glutamate + D-Glucosamine phosphate  (cytosol)
   Genes: (Annotated_BL225C.CDS.8542) or (Annotated_BL225C.CDS.11579)

11. L-aspartate:L-glutamine amido-ligase (AMP-forming) (rxn00416_c0), EC 6.3.5.4
   H2O + ATP + L-Glutamine + L-Aspartate -> PPi + L-Glutamate + AMP + L-Asparagine  (cytosol)
   Genes: Annotated_BL225C.CDS.13575

12. Succinate-semialdehyde:NADP+ oxidoreductase (rxn00509_c0), EC 1.2.1.16, 1.2.1.79
   NADP + H2O + 4-Oxobutanoate -> NADPH + 2 H+ + Succinate  (cytosol)
   Genes: Annotated_BL225C.CDS.11079 or Annotated_BL225C.CDS.12539 or Annotated_BL225C.CDS.11520 or Annotated_BL225C.CDS.10256 or Annotated_BL225C.CDS.12963 or Annotated_BL225C.CDS.10620

13. L-Alanine:glyoxylate aminotransferase (rxn00272_c0), EC 2.6.1.44
   Glyoxalate + L-Alanine <-> Pyruvate + Glycine  (cytosol)
   Genes: Annotated_BL225C.CDS.11832 and Annotated_BL225C.CDS.11832

14. L-Alanine:NAD+ oxidoreductase (deaminating) (rxn00278_c0), EC 1.4.1.1
   NAD + H2O + L-Alanine <-> NADH + H+ + Pyruvate + NH3  (cytosol)
   Genes: Annotated_BL225C.CDS.8507

15. L-Citrulline:L-aspartate ligase (AMP-forming) (rxn01434_c0), EC 6.3.4.5
   ATP + L-Aspartate + Citrulline <-> PPi + AMP + L-Argininosuccinate  (cytosol)
   Genes: Annotated_BL225C.CDS.10115

16. N-(L-Argininosuccinate) arginie-lyase (rxn00802_c0), EC 4.3.2.1
   L-Argininosuccinate <-> L-Arginine + Fumarate  (cytosol)
   Genes: Annotated_BL225C.CDS.9610 or Annotated_BL225C.CDS.12712

Genes: Annotated_BL225C.CDS.11079, Annotated_BL225C.CDS.12539, Annotated_BL225C.CDS.11520, Annotated_BL225C.CDS.10256, Annotated_BL225C.CDS.12963, Annotated_BL225C.CDS.10620, Annotated_BL225C.CDS.9774, Annotated_BL225C.CDS.9404, Annotated_BL225C.CDS.9775, Annotated_BL225C.CDS.10221, Annotated_BL225C.CDS.11061, Annotated_BL225C.CDS.8524, Annotated_BL225C.CDS.13497, Annotated_BL225C.CDS.7458, Annotated_BL225C.CDS.9169, Annotated_BL225C.CDS.9539, Annotated_BL225C.CDS.8672, Annotated_BL225C.CDS.8919, Annotated_BL225C.CDS.9284, Annotated_BL225C.CDS.8610, Annotated_BL225C.CDS.10549, Annotated_BL225C.CDS.7333, Annotated_BL225C.CDS.13334, Annotated_BL225C.CDS.9461, Annotated_BL225C.CDS.10193, Annotated_BL225C.CDS.12093, Annotated_BL225C.CDS.11462, Annotated_BL225C.CDS.11393, Annotated_BL225C.CDS.8354, Annotated_BL225C.CDS.7860, Annotated_BL225C.CDS.11832, Annotated_BL225C.CDS.8507, Annotated_BL225C.CDS.13575, Annotated_BL225C.CDS.7249, Annotated_BL225C.CDS.8542, Annotated_BL225C.CDS.11579, Annotated_BL225C.CDS.9610, Annotated_BL225C.CDS.12712, Annotated_BL225C.CDS.12538, Annotated_BL225C.CDS.12964, Annotated_BL225C.CDS.10115